One subsystem of TobliquusAS611_SEED_model (emilpaulitz/PCM), a genome-scale metabolic model of an organism or community that the file does not name: 3 reactions and 1 gene.
The model file names no subsystems; reactions are grouped by the subsystem or pathway that their identifiers have in BiGG, VMH, KEGG or MetaCyc, so a group may be only a fragment of its pathway.

reaction | equation | compartment | EC | gene rule | PMID
dihydrogeranylgeranyl-diphosphate:NADP+ oxidoreductase | NADPH + H+ + Geranylgeranyl diphosphate → NADP + Dihydrogeranylgeranyl diphosphate | stroma_0 | 1.3.1.- | WOXY01002007.1 | -
tetrahydrogeranylgeranyl-diphosphate:NADP+ oxidoreductase | NADPH + H+ + Dihydrogeranylgeranyl diphosphate → NADP + Tetrahydrogeranylgeranyl diphosphate | stroma_0 | 1.3.1.- | WOXY01002007.1 | -
phytyl-diphosphate:NADP+ oxidoreductase | NADPH + H+ + Tetrahydrogeranylgeranyl diphosphate → NADP + Phytyl diphosphate | stroma_0 | 1.3.1.- | WOXY01002007.1 | -

Subsystem: phytyl diphosphate biosynthesis